One subsystem of filtered-Reactions.tbl (DriesClose/Validation-PaRMMoSaHN), a genome-scale metabolic model of an organism or community that the file does not name: 7 reactions and 2 genes.

1. L-Cysteine hydrogen-sulfide-lyase (deaminating; pyruvate-forming), EC 4.4.1.1, 4.2.1.15
   H2O + L-Cysteine → Pyruvate + H+ + NH3 + H2S  (cytosol)
   Genes: OCPOBL_12685 or OCPOBL_19715

2. L-Cystine L-Cysteine-lyase (deaminating), EC 4.4.1.1, 4.2.1.15
   H2O + L-Cystine ⇌ Pyruvate + NH3 + Thiocysteine  (cytosol)
   Genes: OCPOBL_12685 or OCPOBL_19715

3. Cystathionine L-homocysteine-lyase (deaminating), EC 4.4.1.13, 4.4.1.6, 4.4.1.8
   H2O + Cystathionine → Pyruvate + NH3 + Homocysteine  (cytosol)
   Genes: OCPOBL_12685

4. Selenocystathionine L-homocysteine-lyase (deaminating), EC 4.4.1.13, 4.4.1.6, 4.4.1.8
   H2O + Selenocystathionine → Pyruvate + NH3 + Selenohomocysteine  (cytosol)
   Genes: OCPOBL_12685

5. S-Alkyl-L-cysteine alkylthiol-lyase (deaminating), EC 4.4.1.13, 4.4.1.6, 4.4.1.8
   H+ + H2O + S-Alkyl-L-cysteine → Pyruvate + NH3 + Alkyl thiol  (cytosol)
   Genes: OCPOBL_12685

6. RS-CH2-CH(NH3+)COO- thiol-lyase (deaminating), EC 4.4.1.13, 4.4.1.6, 4.4.1.8
   H+ + H2O + S-Aryl-L-cysteine → Pyruvate + NH3 + RSH  (cytosol)
   Genes: OCPOBL_12685

7. L-cystathionine L-homocysteine-lyase (deaminating; pyruvate-forming), EC 4.4.1.13, 4.4.1.6, 4.4.1.8
   H2O + (2R)-2-azaniumyl-4-{[(2R)-2-azaniumyl-2-carboxylatoethyl]sulfanyl}butanoate → Pyruvate + NH3 + Homocysteine  (cytosol)
   Genes: OCPOBL_12685

Subsystem: glucosinolate biosynthesis from trihomomethionine